SRR9206259.asm1 (Gibbons-Lab/2021_microbiome_course_data): Anaplerotic Reactions
Organism: an organism or community that the file does not name
5 reactions and 5 genes.
The model file names no subsystems; reactions are grouped by the subsystem or pathway that their identifiers have in BiGG, VMH, KEGG or MetaCyc, so a group may be only a fragment of its pathway.

- L-Malate + NAD+ → CO2 + NADH + Pyruvate in the cytosol. Malic enzyme (NAD) (EC 1.1.1.38, 1.1.1.39), encoded by k141_48_40.
- L-Malate + NADP+ → CO2 + NADPH + Pyruvate in the cytosol. Malic enzyme (NADP) (EC 1.1.1.40), encoded by k141_48_40.
- H2O + Diphosphate → H+ + 2 Phosphate in the cytosol. Inorganic diphosphatase (EC 3.6.1.1), encoded by k141_51_46 or k141_56_6 or k141_59_63.
- H2O + Inorganic triphosphate → H+ + Phosphate + Diphosphate in the cytosol. Inorganic triphosphatase (EC 3.6.1.25), encoded by k141_56_6.
- ATP + Oxaloacetate → ADP + CO2 + Phosphoenolpyruvate in the cytosol. Phosphoenolpyruvate carboxykinase (EC 4.1.1.49), encoded by k141_64_154.